One subsystem of AGORA2 Enterococcus faecalis SF26630, a genome-scale metabolic model of Enterococcus faecalis SF26630, version 2.01: 10 reactions and 8 genes.

- L-aspartate + ATP => 4-Phospho-L-aspartate + ADP in the cytosol. aspartate kinase, irreversible, encoded by 1158620.3.470.peg.
- L-Aspartate 4-semialdehyde + Nicotinamide adenine dinucleotide phosphate + hydrogenphosphate <=> 4-Phospho-L-aspartate + proton + Nicotinamide adenine dinucleotide phosphate - reduced in the cytosol. aspartate-semialdehyde dehydrogenase (EC 1.2.1.11), encoded by 1158620.3.1173_2.peg.
- S-Aminomethyldihydrolipoylprotein + 5,6,7,8-Tetrahydrofolate => Dihydrolipolprotein + 5,10-Methylenetetrahydrofolate + Ammonium in the cytosol. glycine cleavage complex (EC 2.1.2.10), encoded by UCE_RS16025 and unknown gene.
- Dihydrolipolprotein + Nicotinamide adenine dinucleotide => proton + Lipoylprotein + Nicotinamide adenine dinucleotide - reduced in the cytosol. glycine-cleavage complex (EC 1.8.1.4), encoded by (unknown gene and UCE_RS16025) or unknown genes and UCE_RS16025).
- L-serine + 5,6,7,8-Tetrahydrofolate <=> Glycine + Water + 5,10-Methylenetetrahydrofolate in the cytosol. Glycine Hydroxymethyltransferase, Reversible (EC 2.1.2.1), encoded by 1158620.3.2362.peg.
- L-homoserine + Nicotinamide adenine dinucleotide <=> L-Aspartate 4-semialdehyde + proton + Nicotinamide adenine dinucleotide - reduced in the cytosol. homoserine dehydrogenase (NADH) (EC 1.1.1.3), encoded by 1158620.3.2273.peg.
- L-homoserine + Nicotinamide adenine dinucleotide phosphate <=> L-Aspartate 4-semialdehyde + proton + Nicotinamide adenine dinucleotide phosphate - reduced in the cytosol. homoserine dehydrogenase (NADPH) (EC 1.1.1.3), encoded by 1158620.3.2273.peg.
- ATP + L-homoserine => ADP + proton + O-phosphonato-L-homoserine(2-) in the cytosol. homoserine kinase (EC 2.7.1.39), encoded by 1158620.3.2271_6.peg.
- Water + O-phosphonato-L-homoserine(2-) => hydrogenphosphate + L-threonine in the cytosol. Threonine Synthase (EC 4.2.3.1), encoded by 1158620.3.2272.peg.
- Pyruvate + L-serine <=> L-alanine + 3-hydroxypyruvate in the cytosol. serine-pyruvate aminotransferase (EC 2.6.1.51), encoded by UCE_RS18530 and UCE_RS18530.

Subsystem: Glycine, serine, alanine, and threonine metabolism